Cardiolipin Biosynthesis CL(18:1(9Z)/18:1(9Z)/22:0/22:0) (SMP0081569, PW082585)

Organism: Arabidopsis thaliana
Category: Metabolic

Description
Cardiolipin (CL) is an important component of the inner mitochondrial membrane, and it is essential for the optimal function of numerous enzymes that are involved in mitochondrial energy metabolism (Wikipedia). Cardiolipin biosynthesis occurs mainly in the mitochondria. All membrane-localized enzymes are coloured dark green in the image. First, dihydroxyacetone phosphate (or glycerone phosphate) from glycolysis is used by the chloroplastic enzyme glycerol-3-phosphate dehydrogenase [NAD(+)] to synthesize sn-glycerol 3-phosphate. Second, the mitochondrial enzyme glycerol-3-phosphate acyltransferase esterifies an acyl-group to the sn-1 position of sn-glycerol 3-phosphate to form 1-acyl-sn-glycerol 3-phosphate (lysophosphatidic acid or LPA). Third, the enzyme 1-acyl-sn-glycerol-3-phosphate acyltransferase converts LPA into phosphatidic acid (PA or 1,2-diacyl-sn-glycerol 3-phosphate) by esterifying an acyl-group to the sn-2 position of the glycerol backbone. PA is then transferred to the inner mitochondrial membrane to continue cardiolipin synthesis. Fourth, magnesium-dependent phosphatidate cytidylyltransferase catalyzes the conversion of PA into CDP-diacylglycerol. Fifth, CDP-diacylglycerol--glycerol-3-phosphate 3-phosphatidyltransferase synthesizes phosphatidylglycerophosphate (PGP). Sixth, phosphatidylglycerophosphatase and protein-tyrosine phosphatase dephosphorylates PGP to form phosphatidylglycerol (PG). Last, cardiolipin synthase catalyzes the synthesis of cardiolipin by transferring a phosphatidyl group from a second CDP-diacylglycerol to PG. It requires a divalent metal cation cofactor.

Steps
1. NADH + Dihydroxyacetone phosphate + Hydrogen Ion => NAD + Glycerol 3-phosphate; enzyme: Glycerol-3-phosphate dehydrogenase [NAD(+)], chloroplastic (DHAPRD)
2. Oleoyl-CoA + Glycerol 3-phosphate => Coenzyme A + LPA(18:1(9Z)/0:0); enzyme: glycerol-3-phosphate acyltransferase 1 (GPAT1)
3. LPA(18:1(9Z)/0:0) + Oleoyl-CoA => Coenzyme A + PA(18:1(9Z)/18:1(9Z)); enzyme: 1-acyl-sn-glycerol-3-phosphate acyltransferase 3 (LPAT3)
4. Transport: PA(18:1(9Z)/18:1(9Z)) [Mitochondrial Outer Membrane] => PA(18:1(9Z)/18:1(9Z)) [Mitochondrial Inner Membrane]
5. Cytidine triphosphate + PA(18:1(9Z)/18:1(9Z)) => CDP-DG(18:1(9Z)/18:1(9Z)) + Pyrophosphate; enzyme: Phosphatidate cytidylyltransferase 1 (CDS1); EC 2.7.7.41
6. CDP-DG(18:1(9Z)/18:1(9Z)) + Glycerol 3-phosphate => Cytidine monophosphate + PGP(18:1(9Z)/18:1(9Z)); enzyme: CDP-diacylglycerol--glycerol-3-phosphate 3-phosphatidyltransferase 1, chloroplastic (PGP1); EC 2.7.8.5
7. Water + PGP(18:1(9Z)/18:1(9Z)) => PG(18:1(9Z)/18:1(9Z)) + Phosphate; enzyme: Putative dual specificity protein phosphatase DSP8 (AT2G35680)
8. PG(18:1(9Z)/18:1(9Z)) + CDP-DG(22:0/22:0) => Cytidine monophosphate + CL(18:1(9Z)/18:1(9Z)/22:0/22:0); enzyme: Cardiolipin synthase (CMP-forming), mitochondrial (CLS)

Linked pathways
Glycolysis via Dihydroxyacetone phosphate

Proteins
Cardiolipin synthase (CMP-forming), mitochondrial (CLS, Q93YW7); Phosphatidate cytidylyltransferase 1 (CDS1, O04928); 1-acyl-sn-glycerol-3-phosphate acyltransferase 3 (LPAT3, Q9SYC8); Putative dual specificity protein phosphatase DSP8 (AT2G35680, Q9ZQP1); glycerol-3-phosphate acyltransferase 1 (GPAT1, Q9SHJ5); CDP-diacylglycerol--glycerol-3-phosphate 3-phosphatidyltransferase 1, chloroplastic (PGP1, O80952); Glycerol-3-phosphate dehydrogenase [NAD(+)] 1, chloroplastic (DHAPRD, Q9SCX9)

Metabolites
CDP-DG(18:1(9Z)/18:1(9Z)); CDP-DG(22:0/22:0); CL(18:1(9Z)/18:1(9Z)/22:0/22:0); Coenzyme A; Cytidine monophosphate; Cytidine triphosphate; Dihydroxyacetone phosphate; Glycerol 3-phosphate; Hydrogen Ion; LPA(18:1(9Z)/0:0); NAD; NADH; Oleoyl-CoA; PA(18:1(9Z)/18:1(9Z)); PG(18:1(9Z)/18:1(9Z)); PGP(18:1(9Z)/18:1(9Z)); Phosphate; Pyrophosphate; Water